One subsystem of EMBL GEMs Acetoanaerobium sticklandii DSM 519, a genome-scale metabolic model of Acetoanaerobium sticklandii DSM 519: 22 reactions and 1 gene.
The model file names no subsystems; reactions are grouped by the subsystem or pathway that their identifiers have in BiGG, VMH, KEGG or MetaCyc, so a group may be only a fragment of its pathway.

1. LalaDgluMdap (tripeptide) transport via diffusion (extracellular to periplasm)
   L-alanine-D-glutamate-meso-2,6-diaminoheptanedioate [extracellular space] <-> L-alanine-D-glutamate-meso-2,6-diaminoheptanedioate [periplasm]

2. Adenine transport via diffusion (extracellular to periplasm)
   Adenine [extracellular space] <-> Adenine [periplasm]

3. Agmatine transport via diffusion (extracellular to periplasm)
   Agmatine [extracellular space] <-> Agmatine [periplasm]

4. GlcNAc-anhMurNAc transport via diffusion (extracellular to periplasm)
   N-Acetyl-D-glucosamine(anhydrous)N-Acetylmuramic acid [extracellular space] <-> N-Acetyl-D-glucosamine(anhydrous)N-Acetylmuramic acid [periplasm]

5. L-aspartate transport via diffusion (extracellular to periplasm)
   L-Aspartate [extracellular space] <-> L-Aspartate [periplasm]

6. Cadmium (Cd+2) transport via diffusion (extracellular to periplasm)
   Cadmium [extracellular space] <-> Cadmium [periplasm]

7. Chloride (Cl-1) transport via diffusion (extracellular to periplasm)
   Chloride [extracellular space] <-> Chloride [periplasm]

8. Copper (Cu+2) transport via diffusion (extracellular to periplasm)
   Cu2+ [extracellular space] <-> Cu2+ [periplasm]

9. D-Alanine transport via diffusion (extracellular to periplasm)
   D-Alanine [extracellular space] <-> D-Alanine [periplasm]

10. D-arabinose transport via diffusion (extracellular to periplasm)
   D Arabinose [extracellular space] <-> D Arabinose [periplasm]
   Genes: WP_013360756.1

11. D-fructose transport via diffusion (extracellular to periplasm)
   D-Fructose [extracellular space] <-> D-Fructose [periplasm]

12. Glycerophoglycerol transport via diffusion (extracellular to periplasm)
   Glycerophosphoglycerol [extracellular space] <-> Glycerophosphoglycerol [periplasm]

13. H2O transport via diffusion (extracellular to periplasm)
   H2O [extracellular space] <-> H2O [periplasm]
   Genes: none (spontaneous)

14. Hypoxanthine transport via diffusion (extracellular to periplasm)
   Hypoxanthine [extracellular space] <-> Hypoxanthine [periplasm]

15. L-alanyl-L-glutamate transport via diffusion (extracellular to periplasm)
   L-alanine-L-glutamate [extracellular space] <-> L-alanine-L-glutamate [periplasm]

16. Melibiose transport via diffusion (extracellular to periplasm)
   Melibiose [extracellular space] <-> Melibiose [periplasm]

17. Ammonia transport via diffusion (extracellular to periplasm)
   Ammonium [extracellular space] <-> Ammonium [periplasm]
   Genes: none (spontaneous)

18. Raffinose transport transport via diffusion extracellular to periplasm
   Raffinose [extracellular space] <-> Raffinose [periplasm]
   Genes: WP_013360756.1

19. Ribose transport via diffusion (extracellular to periplasm)
   D-Ribose [extracellular space] <-> D-Ribose [periplasm]

20. L-serine transport via diffusion (extracellular to periplasm)
   L-Serine [extracellular space] <-> L-Serine [periplasm]

21. L-threonine transport via diffusion (extracellular to periplasm)
   L-Threonine [extracellular space] <-> L-Threonine [periplasm]

22. D-xylose transport via diffusion (extracellular to periplasm)
   D-Xylose [extracellular space] <-> D-Xylose [periplasm]

Subsystem: Transport, Outer Membrane Porin